Exchange and demand reactions in an organism or community that the file does not name
Subsystem of Carnobacterium_0 (cgj-tang/MAMBO_MCMC_run), a genome-scale metabolic model of an organism or community that the file does not name. It holds 106 reactions.

Boundary reactions, extracellular_0, both ways: met-L-ala-L; L-Valine; Ala-Leu; Thyminose; Mg; Gly-Cys; L-methionine R-oxide; Na+; L-Glutamate; Vitamin B12; CELB; Phosphate; Gly-Tyr; Spermidine; Dulcose; Mn2+; H+; K+; Cys-Gly; Choline sulfate; ala-L-glu-L; L-Methionine; Butyro-betaine; XAN; D-Glucose; gly-asp-L; D-Fructose; Salicin; Ala-His; Gly-Leu; D-Ribose; ala-L-asp-L; chromate; Maltohexaose; D-Mannitol; Glycerol; Choline; Taurine; Sorbitol; Ala-Gln; L-Isoleucine; NH3; L-Arabinose; L-Glutamine; BET; L-Leucine; HYXN; Fe2+; Cl-; gly-glu-L; Formate; GLUM; Zn2+; Melibiose; crotonobetaine; Gly-Gln; gly-asn-L; Cd2+; Amylotriose; Cytosine; L-Methionine S-oxide; ARSENOBETAINE; Hg2+; Sulfate; L-Lactate; L-alanylglycine; N-Acetyl-D-glucosamine; Cbl; Carnitine; Gly-Met; Uracil; Ornithine; L-Arginine; Cu2+; Pb; Co2+; TRHL; D-Mannose; Sucrose; Maltose; Gly-Phe; Urea; Putrescine; Vitamin B12r; ala-L-Thr-L; D-Methionine; gly-pro-L; Ursin; Riboflavin; Nitrite; fe3; H2O; CO2; O2; Menaquinone 7; Thiamin; ocdca; L-Tryptophan; Heme; PAN; Folate; Ca2+; NADP.
Boundary reactions, cytosol_0, both ways: 4-5-dihydroxy-2-3-pentanedione; glycogen(n-1); Biomass.